bin28.mdl (vicru93/Community-scale-metabolic-modelling-in-AD): Alternate Carbon Metabolism
Organism: an organism or community that the file does not name
3 reactions and 6 genes.
The model file names no subsystems; reactions are grouped by the subsystem or pathway that their identifiers have in BiGG, VMH, KEGG or MetaCyc, so a group may be only a fragment of its pathway.

1. D-mannose-6-phosphate aldose-ketose-isomerase (rxn00559_c0), EC 5.3.1.8
   D-mannose-6-phosphate ⇌ D-fructose-6-phosphate  (cytosol)
   Genes: bin28.fa_assembly.RAST.CDS.52_mRNA and bin28.fa_assembly.RAST.CDS.52
   Rhea 12359; KEGG R00772; MetaNetX MNXR138575

2. Maltodextrin phosphorylase (maltohexaose) (rxn08942_c0)
   Phosphate + Maltohexaose ⇌ Glucose-1-phosphate + Maltopentaose  (cytosol)
   Genes: bin28.fa_assembly.RAST.CDS.891 and bin28.fa_assembly.RAST.CDS.972 and bin28.fa_assembly.RAST.CDS.891_mRNA and bin28.fa_assembly.RAST.CDS.972_mRNA
   MetaNetX MNXR140397, MNXR138620

3. Maltodextrin phosphorylase (maltopentaose) (rxn08941_c0)
   Phosphate + Maltopentaose ⇌ Glucose-1-phosphate + Maltotetraose  (cytosol)
   Genes: bin28.fa_assembly.RAST.CDS.891 and bin28.fa_assembly.RAST.CDS.972 and bin28.fa_assembly.RAST.CDS.891_mRNA and bin28.fa_assembly.RAST.CDS.972_mRNA
   MetaNetX MNXR138619, MNXR140396